Carbon metabolism - Mycolicibacterium smegmatis INHR1
KEGG pathway msn01200
Organism: Mycolicibacterium smegmatis INHR1 (Prokaryotes > Bacteria > Actinomycetota > Mycolicibacterium)
The steps and any description are KEGG's general ones. This genome's genes are matched to them by orthology.
Class: Pathway map

Pentose phosphate pathway (Pentose phosphate cycle) (module M00004, complete in this genome):
1) beta-D-Glucose 6-phosphate => D-Glucono-1,5-lactone 6-phosphate. beta-D-Glucose 6-phosphate + NADP+ <=> D-Glucono-1,5-lactone 6-phosphate + NADPH + H+ (R02736, EC 1.1.1.363, 1.1.1.49). Catalysed by glucose-6-phosphate 1-dehydrogenase: LI99_01575, LI99_15430. Alternatively: beta-D-Glucose 6-phosphate + NAD+ <=> D-Glucono-1,5-lactone 6-phosphate + NADH + H+ (R10907, EC 1.1.1.363). Catalysed by glucose-6-phosphate 1-dehydrogenase: LI99_01575, LI99_15430.
2) D-Glucono-1,5-lactone 6-phosphate => 6-Phospho-D-gluconate. D-Glucono-1,5-lactone 6-phosphate + H2O <=> 6-Phospho-D-gluconate (R02035, EC 3.1.1.31). Catalysed by 6-phosphogluconolactonase: LI99_15420.
3) 6-Phospho-D-gluconate => D-Ribulose 5-phosphate. 6-Phospho-D-gluconate + NADP+ <=> D-Ribulose 5-phosphate + CO2 + NADPH + H+ (R01528, EC 1.1.1.44). Catalysed by 6-phosphogluconate dehydrogenase: LI99_00010, LI99_18065. Alternatively: 6-Phospho-D-gluconate + NAD+ <=> D-Ribulose 5-phosphate + CO2 + NADH + H+ (R10221, EC 1.1.1.343). Catalysed by 6-phosphogluconate dehydrogenase: LI99_00010, LI99_18065.
4) D-Ribulose 5-phosphate <=> D-Xylulose 5-phosphate (R01529, EC 5.1.3.1). Catalysed by ribulose-phosphate 3-epimerase: LI99_15260.
5) From the product of step 3: D-Ribulose 5-phosphate <=> D-Ribose 5-phosphate. D-Ribose 5-phosphate <=> D-Ribulose 5-phosphate (R01056, EC 5.3.1.6). Catalysed by ribose 5-phosphate isomerase B: LI99_16270, LI99_23165, LI99_33540.
6) D-Ribose 5-phosphate + D-Xylulose 5-phosphate <=> Sedoheptulose 7-phosphate + D-Glyceraldehyde 3-phosphate. Sedoheptulose 7-phosphate + D-Glyceraldehyde 3-phosphate <=> D-Ribose 5-phosphate + D-Xylulose 5-phosphate (R01641, EC 2.2.1.1). Catalysed by transketolase: LI99_10780, LI99_10785, LI99_15440, LI99_21965.
7) Sedoheptulose 7-phosphate + D-Glyceraldehyde 3-phosphate <=> D-Erythrose 4-phosphate + D-Fructose 6-phosphate (R08575, EC 2.2.1.2). Catalysed by transaldolase: LI99_15435, LI99_21860.
8) D-Erythrose 4-phosphate + D-Xylulose 5-phosphate <=> D-Fructose 6-phosphate + D-Glyceraldehyde 3-phosphate. D-Fructose 6-phosphate + D-Glyceraldehyde 3-phosphate <=> D-Erythrose 4-phosphate + D-Xylulose 5-phosphate (R01067, EC 2.2.1.1). Catalysed by transketolase: LI99_10780, LI99_10785, LI99_15440, LI99_21965.
9) D-Fructose 6-phosphate <=> alpha-D-Glucose 6-phosphate. alpha-D-Glucose 6-phosphate <=> D-Fructose 6-phosphate (R13199, EC 5.3.1.9). Catalysed by glucose-6-phosphate isomerase: LI99_27390.
10) alpha-D-Glucose 6-phosphate <=> beta-D-Glucose 6-phosphate (R02739, EC 5.3.1.9). Catalysed by glucose-6-phosphate isomerase: LI99_27390.

Glycolysis (Embden-Meyerhof pathway), glucose => pyruvate (module M00001, complete in this genome):
1) alpha-D-Glucose => alpha-D-Glucose 6-phosphate. ATP + alpha-D-Glucose <=> ADP + alpha-D-Glucose 6-phosphate (R01786, EC 2.7.1.2). Catalysed by glucokinase: LI99_06795. Alternatively: Polyphosphate + alpha-D-Glucose <=> Polyphosphate + alpha-D-Glucose 6-phosphate (R02189, EC 2.7.1.63). Catalysed by polyphosphate glucokinase: LI99_13725.
2) alpha-D-Glucose 6-phosphate <=> D-Fructose 6-phosphate. Reaction R13199 (LI99_27390), as in step 9 of module M00004.
3) D-Fructose 6-phosphate => D-Fructose 1,6-bisphosphate. ATP + D-Fructose 6-phosphate <=> ADP + D-Fructose 1,6-bisphosphate (R00756, EC 2.7.1.11). Catalysed by ATP-dependent phosphofructokinase / diphosphate-dependent phosphofructokinase: LI99_11765.
4) D-Fructose 1,6-bisphosphate <=> Glycerone phosphate + D-Glyceraldehyde 3-phosphate (R01068, EC 4.1.2.13). Catalysed by fructose-bisphosphate aldolase, class I: LI99_17455; fructose-bisphosphate aldolase, class II: LI99_03735, LI99_06855.
5) Glycerone phosphate <=> D-Glyceraldehyde 3-phosphate. D-Glyceraldehyde 3-phosphate <=> Glycerone phosphate (R01015, EC 5.3.1.1). Catalysed by triosephosphate isomerase (TIM): LI99_15360.
6) D-Glyceraldehyde 3-phosphate <=> 3-Phospho-D-glyceroyl phosphate. D-Glyceraldehyde 3-phosphate + Orthophosphate + NAD+ <=> 3-Phospho-D-glyceroyl phosphate + NADH + H+ (R01061, EC 1.2.1.12). Catalysed by glyceraldehyde 3-phosphate dehydrogenase (phosphorylating): LI99_15350.
7) 3-Phospho-D-glyceroyl phosphate <=> 3-Phospho-D-glycerate. ATP + 3-Phospho-D-glycerate <=> ADP + 3-Phospho-D-glyceroyl phosphate (R01512, EC 2.7.2.3). Catalysed by phosphoglycerate kinase: pgk (LI99_15355).
8) 3-Phospho-D-glycerate <=> 2-Phospho-D-glycerate. 2-Phospho-D-glycerate <=> 3-Phospho-D-glycerate (R01518, EC 5.4.2.11). Catalysed by 2,3-bisphosphoglycerate-dependent phosphoglycerate mutase: gpmA (LI99_04640), LI99_31340.
9) 2-Phospho-D-glycerate <=> Phosphoenolpyruvate. 2-Phospho-D-glycerate <=> Phosphoenolpyruvate + H2O (R00658, EC 4.2.1.11). Catalysed by enolase 1/2/3: LI99_26765.
10) Phosphoenolpyruvate => Pyruvate. ATP + Pyruvate <=> ADP + Phosphoenolpyruvate (R00200, EC 2.7.1.40). Catalysed by pyruvate kinase: LI99_00775, LI99_16050.

Citrate cycle (TCA cycle, Krebs cycle) (module M00009, complete in this genome):
1) Acetyl-CoA + Oxaloacetate <=> Citrate. Citrate + CoA <=> Acetyl-CoA + H2O + Oxaloacetate (R00351, EC 2.3.3.1, 2.3.3.5). Catalysed by citrate synthase: LI99_20035, LI99_28050, LI99_28070; 2-methylcitrate synthase: LI99_32855.
2) Citrate => Isocitrate. Citrate <=> cis-Aconitate + H2O (R01325, EC 4.2.1.3). Catalysed by aconitate hydratase A / 2-methylisocitrate dehydratase: acnA (LI99_15635). Then: Isocitrate <=> cis-Aconitate + H2O (R01900, EC 4.2.1.3). Catalysed by aconitate hydratase A / 2-methylisocitrate dehydratase: acnA. Alternatively: Citrate <=> Isocitrate (R01324, EC 4.2.1.3). Catalysed by aconitate hydratase A / 2-methylisocitrate dehydratase: acnA.
3) Isocitrate => 2-Oxoglutarate. Isocitrate + NADP+ <=> Oxalosuccinate + NADPH + H+ (R01899, EC 1.1.1.42). Catalysed by isocitrate dehydrogenase: LI99_08265. Then: Oxalosuccinate <=> 2-Oxoglutarate + CO2 (R00268, EC 1.1.1.42). Catalysed by isocitrate dehydrogenase: LI99_08265. Alternatively: Isocitrate + NADP+ <=> 2-Oxoglutarate + CO2 + NADPH + H+ (R00267, EC 1.1.1.42). Catalysed by isocitrate dehydrogenase: LI99_08265.
4) 2-Oxoglutarate + Enzyme N6-(lipoyl)lysine => [Dihydrolipoyllysine-residue succinyltransferase] S-succinyldihydrolipoyllysine. 2-Oxoglutarate + Thiamin diphosphate <=> 3-Carboxy-1-hydroxypropyl-ThPP + CO2 (R00621, EC 1.2.4.2). Catalysed by multifunctional 2-oxoglutarate metabolism enzyme: kgd (LI99_24975). Then: 3-Carboxy-1-hydroxypropyl-ThPP + Enzyme N6-(lipoyl)lysine <=> [Dihydrolipoyllysine-residue succinyltransferase] S-succinyldihydrolipoyllysine + Thiamin diphosphate (R03316, EC 1.2.4.2). Catalysed by multifunctional 2-oxoglutarate metabolism enzyme: kgd. Alternatively: 2-Oxoglutarate + Enzyme N6-(lipoyl)lysine <=> [Dihydrolipoyllysine-residue succinyltransferase] S-succinyldihydrolipoyllysine + CO2 (R01700, EC 1.2.4.2). Catalysed by multifunctional 2-oxoglutarate metabolism enzyme: kgd.
5) [Dihydrolipoyllysine-residue succinyltransferase] S-succinyldihydrolipoyllysine => Succinyl-CoA + Enzyme N6-(dihydrolipoyl)lysine. Succinyl-CoA + Enzyme N6-(dihydrolipoyl)lysine <=> CoA + [Dihydrolipoyllysine-residue succinyltransferase] S-succinyldihydrolipoyllysine (R02570, EC 2.3.1.61). Catalysed by multifunctional 2-oxoglutarate metabolism enzyme: kgd.
6) Enzyme N6-(dihydrolipoyl)lysine => Enzyme N6-(lipoyl)lysine. Enzyme N6-(dihydrolipoyl)lysine + NAD+ <=> Enzyme N6-(lipoyl)lysine + NADH + H+ (R07618, EC 1.8.1.4). Catalysed by dihydrolipoyl dehydrogenase: LI99_04490.
  Alternative to steps 4-5: 2-Oxoglutarate <=> Succinyl-CoA. 2 Reduced ferredoxin + Succinyl-CoA + CO2 + 2 H+ <=> 2 Oxidized ferredoxin + 2-Oxoglutarate + CoA (R01197, EC 1.2.7.11, 1.2.7.3). Catalysed by 2-oxoglutarate/2-oxoacid ferredoxin oxidoreductase subunit alpha: LI99_22985; 2-oxoglutarate/2-oxoacid ferredoxin oxidoreductase subunit beta: LI99_22980.
7) Succinyl-CoA <=> Succinate. ATP + Succinate + CoA <=> ADP + Orthophosphate + Succinyl-CoA (R00405, EC 6.2.1.5). Catalysed by succinyl-CoA synthetase alpha subunit: LI99_27315; succinyl-CoA synthetase beta subunit: LI99_27320.
8) Succinate <=> Fumarate. Quinone + Succinate <=> Hydroquinone + Fumarate (R02164, EC 1.3.5.1). Catalysed by succinate dehydrogenase flavoprotein subunit: sdhA (LI99_02080), LI99_08345, LI99_08455; succinate dehydrogenase iron-sulfur subunit: LI99_02075, LI99_08340; succinate dehydrogenase cytochrome b subunit: LI99_08355; succinate dehydrogenase membrane anchor subunit: LI99_08350.
9) Fumarate <=> (S)-Malate. (S)-Malate <=> Fumarate + H2O (R01082, EC 4.2.1.2). Catalysed by fumarate hydratase, class I: LI99_14860; fumarate hydratase, class II: aspA (LI99_25920).
10) (S)-Malate => Oxaloacetate. (S)-Malate + Quinone <=> Oxaloacetate + Hydroquinone (R00361, EC 1.1.5.4). Catalysed by malate dehydrogenase (quinone): LI99_13005.

Methylcitrate cycle (module M00982, complete in this genome):
1) Oxaloacetate + Propanoyl-CoA <=> 2-Methylcitrate. 2-Methylcitrate + CoA <=> Propanoyl-CoA + Oxaloacetate + H2O (R00931, EC 2.3.3.5). Catalysed by 2-methylcitrate synthase: LI99_32855.
2) 2-Methylcitrate => 2-Methyl-trans-aconitate. Reaction R11263. No gene is listed for this step.
3) 2-Methyl-trans-aconitate => (Z)-But-2-ene-1,2,3-tricarboxylate. Reaction R11264. No gene is listed for this step.
  Alternative to steps 2-3: 2-Methylcitrate => (Z)-But-2-ene-1,2,3-tricarboxylate. 2-Methylcitrate <=> (Z)-But-2-ene-1,2,3-tricarboxylate + H2O (R04424, EC 4.2.1.79). Catalysed by 2-methylcitrate dehydratase: LI99_32845.
4) (Z)-But-2-ene-1,2,3-tricarboxylate <=> (2S,3R)-3-Hydroxybutane-1,2,3-tricarboxylate. (2S,3R)-3-Hydroxybutane-1,2,3-tricarboxylate <=> (Z)-But-2-ene-1,2,3-tricarboxylate + H2O (R04425, EC 4.2.1.99). Catalysed by aconitate hydratase A / 2-methylisocitrate dehydratase: acnA.
5) (2S,3R)-3-Hydroxybutane-1,2,3-tricarboxylate <=> Succinate. (2S,3R)-3-Hydroxybutane-1,2,3-tricarboxylate <=> Pyruvate + Succinate (R00409, EC 4.1.3.30). Catalysed by isocitrate/methylisocitrate lyase: LI99_04525, LI99_18420; methylisocitrate lyase: LI99_32850.
6) Succinate <=> Fumarate. Reaction R02164 (sdhA, LI99_08345, LI99_08455, LI99_02075, LI99_08340, LI99_08355, LI99_08350), as in step 8 of module M00009.
7) Fumarate <=> (S)-Malate. Reaction R01082 (LI99_14860, aspA), as in step 9 of module M00009.
8) (S)-Malate => Oxaloacetate. Reaction R00361 (LI99_13005), as in step 10 of module M00009.

Entner-Doudoroff pathway, glucose-6P => glyceraldehyde-3P + pyruvate (module M00008, complete in this genome):
1) beta-D-Glucose 6-phosphate => D-Glucono-1,5-lactone 6-phosphate. Reaction R02736 (LI99_01575, LI99_15430), as in step 1 of module M00004.
2) D-Glucono-1,5-lactone 6-phosphate => 6-Phospho-D-gluconate. Reaction R02035 (LI99_15420), as in step 2 of module M00004.
3) 6-Phospho-D-gluconate => 2-Dehydro-3-deoxy-6-phospho-D-gluconate. 6-Phospho-D-gluconate <=> 2-Dehydro-3-deoxy-6-phospho-D-gluconate + H2O (R02036, EC 4.2.1.12). Catalysed by phosphogluconate dehydratase: LI99_01570.
4) 2-Dehydro-3-deoxy-6-phospho-D-gluconate <=> D-Glyceraldehyde 3-phosphate + Pyruvate (R05605, EC 4.1.2.14). Catalysed by 2-dehydro-3-deoxyphosphogluconate aldolase / (4S)-4-hydroxy-2-oxoglutarate aldolase: LI99_01565, LI99_18825.

Glycine cleavage system (module M00621, complete in this genome):
1) Glycine + Lipoylprotein <=> [Protein]-S8-aminomethyldihydrolipoyllysine + CO2 (R03425, EC 1.4.4.2). Catalysed by glycine cleavage system P protein (glycine dehydrogenase): LI99_18115.
2) [Protein]-S8-aminomethyldihydrolipoyllysine + Tetrahydrofolate <=> Dihydrolipoylprotein + 5,10-Methylenetetrahydrofolate + Ammonia (R04125, EC 2.1.2.10). Catalysed by glycine cleavage system T protein (aminomethyltransferase): LI99_21210.
3) Dihydrolipoylprotein => Lipoylprotein. Dihydrolipoylprotein + NAD+ <=> Lipoylprotein + NADH + H+ (R03815, EC 1.8.1.4). Catalysed by dihydrolipoyl dehydrogenase: LI99_04490.
4) From the substrate of step 2: Glycine + Tetrahydrofolate => Ammonia + 5,10-Methylenetetrahydrofolate. Glycine + Tetrahydrofolate + NAD+ <=> 5,10-Methylenetetrahydrofolate + Ammonia + CO2 + NADH + H+ (R01221, EC 1.4.1.27). Catalysed by glycine cleavage system P protein (glycine dehydrogenase): LI99_18115; dihydrolipoyl dehydrogenase: LI99_04490; glycine cleavage system T protein (aminomethyltransferase): LI99_21210; glycine cleavage system H protein: LI99_18145.

Serine biosynthesis, glycerate-3P => serine (module M00020, complete in this genome):
1) 3-Phospho-D-glycerate => 3-Phosphonooxypyruvate. 3-Phospho-D-glycerate + NAD+ <=> 3-Phosphonooxypyruvate + NADH + H+ (R01513, EC 1.1.1.95). Catalysed by D-3-phosphoglycerate dehydrogenase / 2-oxoglutarate reductase: LI99_11825.
2) 3-Phosphonooxypyruvate => O-Phospho-L-serine. O-Phospho-L-serine + 2-Oxoglutarate <=> 3-Phosphonooxypyruvate + L-Glutamate (R04173, EC 2.6.1.52). Catalysed by phosphoserine aminotransferase: LI99_28110.
3) O-Phospho-L-serine => L-Serine. O-Phospho-L-serine + H2O <=> L-Serine + Orthophosphate (R00582, EC 3.1.3.3). Catalysed by phosphoserine phosphatase: LI99_05170, LI99_11545.

Propanoyl-CoA metabolism, propanoyl-CoA => succinyl-CoA (module M00741, complete in this genome):
1) Propanoyl-CoA => (S)-Methylmalonyl-CoA. ATP + Propanoyl-CoA + HCO3- <=> ADP + Orthophosphate + (S)-Methylmalonyl-CoA (R01859, EC 6.4.1.3). Catalysed by acetyl-CoA/propionyl-CoA/long-chain acyl-CoA carboxylase, biotin carboxylase, biotin carboxyl carrier protein: LI99_09010; acetyl-CoA/propionyl-CoA carboxylase carboxyl transferase subunit: LI99_21460; propionyl-CoA/long-chain acyl-CoA carboxylase carboxyl transferase subunit: LI99_09040; acyl-CoA carboxylase epsilon subunit: LI99_09035.
2) (S)-Methylmalonyl-CoA => (R)-Methylmalonyl-CoA. (R)-Methylmalonyl-CoA <=> (S)-Methylmalonyl-CoA (R02765, EC 5.1.99.1). Catalysed by methylmalonyl-CoA/ethylmalonyl-CoA epimerase: LI99_24340.
3) (R)-Methylmalonyl-CoA <=> Succinyl-CoA (R00833, EC 5.4.99.2). Catalysed by methylmalonyl-CoA mutase: LI99_15710, LI99_15715; methylmalonyl-CoA mutase, N-terminal domain: LI99_24145; methylmalonyl-CoA mutase, C-terminal domain: LI99_24140.

Cysteine biosynthesis, serine => cysteine (module M00021, complete in this genome):
1) L-Serine => O-Acetyl-L-serine. L-Serine + Acetyl-CoA <=> O-Acetyl-L-serine + CoA (R00586, EC 2.3.1.30). Catalysed by serine O-acetyltransferase: LI99_29410.
2) O-Acetyl-L-serine + Hydrogen sulfide => L-Cysteine. O-Acetyl-L-serine + Hydrogen sulfide <=> L-Cysteine + Acetate (R00897, EC 2.5.1.47). Catalysed by cysteine synthase: LI99_30675.

Phosphate acetyltransferase-acetate kinase pathway, acetyl-CoA => acetate (module M00579, complete in this genome):
1) Acetyl-CoA <=> Acetyl phosphate. Acetyl-CoA + Orthophosphate <=> CoA + Acetyl phosphate (R00230, EC 2.3.1.8). Catalysed by phosphate acetyltransferase: LI99_03890.
2) Acetyl phosphate <=> Acetate. ATP + Acetate <=> ADP + Acetyl phosphate (R00315, EC 2.7.2.1). Catalysed by acetate kinase: LI99_03895.

Reductive pentose phosphate cycle (Calvin cycle) (module M00165, partly present):
1) CO2 + D-Ribulose 1,5-bisphosphate => 3-Phospho-D-glycerate. Reaction R00024. No gene is listed for this step.
2) 3-Phospho-D-glycerate <=> 3-Phospho-D-glyceroyl phosphate. Reaction R01512 (pgk), as in step 7 of module M00001.
3) 3-Phospho-D-glyceroyl phosphate <=> D-Glyceraldehyde 3-phosphate. Reaction R01061 (LI99_15350), as in step 6 of module M00001.
4) D-Glyceraldehyde 3-phosphate <=> Glycerone phosphate. Reaction R01015 (LI99_15360), as in step 5 of module M00001.
5) D-Glyceraldehyde 3-phosphate + Glycerone phosphate <=> D-Fructose 1,6-bisphosphate. Reaction R01068 (LI99_17455, LI99_03735, LI99_06855), as in step 4 of module M00001.
6) D-Fructose 1,6-bisphosphate => D-Fructose 6-phosphate. D-Fructose 1,6-bisphosphate + H2O <=> D-Fructose 6-phosphate + Orthophosphate (R00762, EC 3.1.3.11). Catalysed by fructose-1,6-bisphosphatase II: LI99_25915.
7) D-Fructose 6-phosphate + D-Glyceraldehyde 3-phosphate <=> D-Erythrose 4-phosphate + D-Xylulose 5-phosphate. Reaction R01067 (LI99_10780, LI99_10785, LI99_15440, LI99_21965), as in step 8 of module M00004.
8) D-Erythrose 4-phosphate + Glycerone phosphate => Sedoheptulose 1,7-bisphosphate. Sedoheptulose 1,7-bisphosphate <=> Glycerone phosphate + D-Erythrose 4-phosphate (R01829, EC 4.1.2.13). Catalysed by fructose-bisphosphate aldolase, class I: LI99_17455; fructose-bisphosphate aldolase, class II: LI99_03735, LI99_06855.
9) From the product of step 7: D-Erythrose 4-phosphate + D-Fructose 6-phosphate <=> Sedoheptulose 7-phosphate + D-Glyceraldehyde 3-phosphate. Reaction R08575 (LI99_15435, LI99_21860), as in step 7 of module M00004.
10) From the product of step 8: Sedoheptulose 1,7-bisphosphate => Sedoheptulose 7-phosphate. Reaction R01845. No gene is listed for this step.
11) Sedoheptulose 7-phosphate + D-Glyceraldehyde 3-phosphate <=> D-Ribose 5-phosphate + D-Xylulose 5-phosphate. Reaction R01641 (LI99_10780, LI99_10785, LI99_15440, LI99_21965), as in step 6 of module M00004.
12) D-Ribose 5-phosphate <=> D-Ribulose 5-phosphate. Reaction R01056 (LI99_16270, LI99_23165, LI99_33540), as in step 5 of module M00004.
13) From the product of step 11: D-Xylulose 5-phosphate <=> D-Ribulose 5-phosphate. Reaction R01529 (LI99_15260), as in step 4 of module M00004.
14) D-Ribulose 5-phosphate => D-Ribulose 1,5-bisphosphate. Reaction R01523. No gene is listed for this step.

Reductive citrate cycle (Arnon-Buchanan cycle) (module M00173, partly present):
1) Acetyl-CoA <=> Pyruvate. 2 Reduced ferredoxin + Acetyl-CoA + CO2 + 2 H+ <=> 2 Oxidized ferredoxin + Pyruvate + CoA (R01196, EC 1.2.7.11). Catalysed by 2-oxoglutarate/2-oxoacid ferredoxin oxidoreductase subunit alpha: LI99_22985; 2-oxoglutarate/2-oxoacid ferredoxin oxidoreductase subunit beta: LI99_22980.
2) Pyruvate => Phosphoenolpyruvate. Reaction R00199 or R00206. No gene is listed for this step.
3) Phosphoenolpyruvate => Oxaloacetate. Orthophosphate + Oxaloacetate <=> H2O + Phosphoenolpyruvate + CO2 (R00345, EC 4.1.1.31). Catalysed by phosphoenolpyruvate carboxylase: LI99_15410.
  Alternative to steps 2-3: Pyruvate => Oxaloacetate. ATP + Pyruvate + HCO3- <=> ADP + Orthophosphate + Oxaloacetate (R00344, EC 6.4.1.1). Catalysed by pyruvate carboxylase: LI99_11995, LI99_32860.
4) Oxaloacetate <=> (S)-Malate. Reaction R00342. No gene is listed for this step.
5) (S)-Malate <=> Fumarate. Reaction R01082 (LI99_14860, aspA), as in step 9 of module M00009.
6) Fumarate <=> Succinate. Reaction R02164 (sdhA, LI99_08345, LI99_08455, LI99_02075, LI99_08340, LI99_08355, LI99_08350), as in step 8 of module M00009.
7) Succinate <=> Succinyl-CoA. Reaction R00405 (LI99_27315, LI99_27320), as in step 7 of module M00009.
8) Succinyl-CoA <=> 2-Oxoglutarate. Reaction R01197 (LI99_22985, LI99_22980), as in the alternative to steps 4-5 of module M00009.
9) 2-Oxoglutarate <=> Isocitrate. Reaction R00267 (LI99_08265), as in step 3 of module M00009.
10) Isocitrate => cis-Aconitate. Reaction R01900 (acnA), as in step 2 of module M00009.
11) cis-Aconitate => Citrate. Reaction R01325 (acnA), as in step 2 of module M00009.
12) Citrate => (3S)-Citryl-CoA. Reaction R01322. No gene is listed for this step.
13) (3S)-Citryl-CoA => Oxaloacetate + Acetyl-CoA. Reaction R00354. No gene is listed for this step.

Glyoxylate cycle (module M00012, partly present):
1) Acetyl-CoA + Oxaloacetate <=> Citrate. Reaction R00351 (LI99_20035, LI99_28050, LI99_28070, LI99_32855), as in step 1 of module M00009.
2) Citrate => cis-Aconitate. Reaction R01325 (acnA), as in step 2 of module M00009.
3) cis-Aconitate => Isocitrate. Reaction R01900 (acnA), as in step 2 of module M00009.
4) Isocitrate => Glyoxylate. Isocitrate <=> Succinate + Glyoxylate (R00479, EC 4.1.3.1). Catalysed by isocitrate/methylisocitrate lyase: LI99_04525, LI99_18420.
5) Acetyl-CoA + Glyoxylate <=> (S)-Malate. (S)-Malate + CoA <=> Acetyl-CoA + H2O + Glyoxylate (R00472, EC 2.3.3.9). Catalysed by malate synthase: LI99_18105.
6) (S)-Malate <=> Oxaloacetate. Reaction R00342. No gene is listed for this step.

Further reactions:
  Acetyl-CoA => Malonyl-CoA. ATP + Acetyl-CoA + HCO3- <=> ADP + Orthophosphate + Malonyl-CoA (R00742, EC 6.4.1.2). Catalysed by acetyl-CoA carboxylase biotin carboxyl carrier protein: LI99_09570; acetyl-CoA/propionyl-CoA/long-chain acyl-CoA carboxylase, biotin carboxylase, biotin carboxyl carrier protein: LI99_09010; acetyl-CoA/propionyl-CoA carboxylase carboxyl transferase subunit: LI99_21460.
  3-Hydroxypropionyl-CoA => Propenoyl-CoA. 3-Hydroxypropionyl-CoA <=> Propenoyl-CoA + H2O (R03045, EC 4.2.1.17). Catalysed by 3-hydroxyacyl-CoA dehydrogenase / enoyl-CoA hydratase / 3-hydroxybutyryl-CoA epimerase: LI99_28290.
  2-Methylfumaryl-CoA <=> 3-Methylfumaryl-CoA (R09283, EC 5.4.1.3). Catalysed by 2-methylfumaryl-CoA isomerase: LI99_12285.
  3-Methylfumaryl-CoA => (3S)-Citramalyl-CoA. 3-Methylfumaryl-CoA + H2O <=> (3S)-Citramalyl-CoA (R09282, EC 4.2.1.153). Catalysed by 3-methylfumaryl-CoA hydratase: LI99_09945.
  Crotonoyl-CoA <=> (S)-3-Hydroxybutanoyl-CoA. (S)-3-Hydroxybutanoyl-CoA <=> Crotonoyl-CoA + H2O (R03026, EC 4.2.1.150, 4.2.1.17). Catalysed by short-chain-enoyl-CoA hydratase: LI99_20435; 3-hydroxyacyl-CoA dehydrogenase / enoyl-CoA hydratase / 3-hydroxybutyryl-CoA epimerase: LI99_28290.
  (S)-3-Hydroxybutanoyl-CoA <=> Acetoacetyl-CoA. (S)-3-Hydroxybutanoyl-CoA + NAD+ <=> Acetoacetyl-CoA + NADH + H+ (R01975, EC 1.1.1.35). Catalysed by 3-hydroxyacyl-CoA dehydrogenase / enoyl-CoA hydratase / 3-hydroxybutyryl-CoA epimerase: LI99_28290.
  Acetoacetyl-CoA <=> Acetyl-CoA. 2 Acetyl-CoA <=> CoA + Acetoacetyl-CoA (R00238, EC 2.3.1.16, 2.3.1.9). Catalysed by acetyl-CoA C-acetyltransferase: LI99_01865, LI99_09465, LI99_10990, LI99_11070, LI99_11130, LI99_17950, LI99_24335, LI99_26080, LI99_27300, LI99_27735, LI99_28295, LI99_29295, LI99_29650, LI99_29710.
  (R)-3-Hydroxybutanoyl-CoA <=> Crotonoyl-CoA. (R)-3-Hydroxybutanoyl-CoA <=> Crotonoyl-CoA + H2O (R03027, EC 4.2.1.55). Catalysed by 3-hydroxybutyryl-CoA dehydratase: LI99_20695.
  (2S)-Ethylmalonyl-CoA <=> (2R)-Ethylmalonyl-CoA (R09979, EC 5.1.99.1). Catalysed by methylmalonyl-CoA/ethylmalonyl-CoA epimerase: LI99_24340.
  Hydrogen peroxide => Oxygen. 2 Hydrogen peroxide <=> Oxygen + 2 H2O (R00009, EC 1.11.1.6). Catalysed by catalase: LI99_17350, LI99_18430, LI99_30820.
  Glycine => L-Serine. 5,10-Methylenetetrahydrofolate + Glycine + H2O <=> Tetrahydrofolate + L-Serine (R00945, EC 2.1.2.1). Catalysed by glycine hydroxymethyltransferase: LI99_25965.
  (S)-Malate <=> Pyruvate. (S)-Malate + NAD+ <=> Pyruvate + CO2 + NADH + H+ (R00214, EC 1.1.1.38). Catalysed by malate dehydrogenase (oxaloacetate-decarboxylating): LI99_25005.
  5,10-Methylenetetrahydromethanopterin => 5-Methyl-5,6,7,8-tetrahydromethanopterin. 5,10-Methylenetetrahydromethanopterin + Reduced coenzyme F420 <=> 5-Methyl-5,6,7,8-tetrahydromethanopterin + Coenzyme F420 (R04464, EC 1.5.98.2). Catalysed by 5,10-methylenetetrahydromethanopterin reductase: LI99_10475, LI99_12225, LI99_17145.
  Acetate => Acetyl-CoA. ATP + Acetate + CoA <=> AMP + Diphosphate + Acetyl-CoA (R00235, EC 6.2.1.1). Catalysed by acetyl-CoA synthetase: LI99_03560, LI99_19805, LI99_27945, LI99_30560.
  10-Formyltetrahydrofolate => 5,10-Methenyltetrahydrofolate. 5,10-Methenyltetrahydrofolate + H2O <=> 10-Formyltetrahydrofolate + H+ (R01655, EC 3.5.4.9). Catalysed by methylenetetrahydrofolate dehydrogenase (NADP+) / methenyltetrahydrofolate cyclohydrolase: LI99_08220.
  5,10-Methenyltetrahydrofolate => 5,10-Methylenetetrahydrofolate. 5,10-Methylenetetrahydrofolate + NADP+ <=> 5,10-Methenyltetrahydrofolate + NADPH (R01220, EC 1.5.1.5). Catalysed by methylenetetrahydrofolate dehydrogenase (NADP+) / methenyltetrahydrofolate cyclohydrolase: LI99_08220.
  Propanoyl-CoA => Propenoyl-CoA. Propanoyl-CoA + Oxygen <=> Propenoyl-CoA + Hydrogen peroxide (R12356, EC 1.3.3.6). Catalysed by acyl-CoA oxidase: LI99_22145.
  3-Oxopropanoate => Acetyl-CoA. 3-Oxopropanoate + CoA + NAD+ <=> Acetyl-CoA + CO2 + NADH + H+ (R00705, EC 1.2.1.18, 1.2.1.27). Catalysed by malonate-semialdehyde dehydrogenase (acetylating) / methylmalonate-semialdehyde dehydrogenase: LI99_07485, LI99_12185.
  3-Oxopropanoate => Acetyl-CoA. 3-Oxopropanoate + CoA + NADP+ <=> Acetyl-CoA + CO2 + NADPH + H+ (R00706, EC 1.2.1.18). Catalysed by malonate-semialdehyde dehydrogenase (acetylating) / methylmalonate-semialdehyde dehydrogenase: LI99_07485, LI99_12185.
  2-Dehydro-3-deoxy-D-gluconate => 2-Dehydro-3-deoxy-6-phospho-D-gluconate. ATP + 2-Dehydro-3-deoxy-D-gluconate <=> ADP + 2-Dehydro-3-deoxy-6-phospho-D-gluconate (R01541, EC 2.7.1.45). Catalysed by 2-dehydro-3-deoxygluconokinase: LI99_14475, LI99_18810.
  D-Ribose 5-phosphate <=> 5-Phospho-alpha-D-ribose 1-diphosphate. ATP + D-Ribose 5-phosphate <=> AMP + 5-Phospho-alpha-D-ribose 1-diphosphate (R01049, EC 2.7.6.1). Catalysed by ribose-phosphate pyrophosphokinase: LI99_26825.
  Pyruvate => Acetyl-CoA. Pyruvate + CoA + NAD+ <=> Acetyl-CoA + CO2 + NADH + H+ (R00209, EC 1.2.1.104). Catalysed by pyruvate dehydrogenase E1 component: LI99_21430; dihydrolipoyl dehydrogenase: LI99_04490; pyruvate dehydrogenase E2 component (dihydrolipoyllysine-residue acetyltransferase): LI99_21235.
  Butanoyl-CoA => Crotonoyl-CoA. Butanoyl-CoA + FAD <=> FADH2 + Crotonoyl-CoA (R01175, EC 1.3.3.6). Catalysed by acyl-CoA oxidase: LI99_22145.
  (S)-3-Hydroxybutanoyl-CoA <=> Acetoacetyl-CoA. (S)-3-Hydroxybutanoyl-CoA + NADP+ <=> Acetoacetyl-CoA + NADPH + H+ (R01976, EC 1.1.1.157). Catalysed by 3-hydroxybutyryl-CoA dehydrogenase: LI99_04530, LI99_20390, LI99_20415, LI99_20420, LI99_33560.
  2-Oxoglutarate => Succinyl-CoA. 2-Oxoglutarate + CoA + NAD+ <=> Succinyl-CoA + CO2 + NADH + H+ (R08549, EC 1.2.1.105). Catalysed by dihydrolipoyl dehydrogenase: LI99_04490; multifunctional 2-oxoglutarate metabolism enzyme: kgd.
  alpha-D-Glucose 6-phosphate <=> beta-D-Fructose 6-phosphate (R02740, EC 5.3.1.9). Catalysed by glucose-6-phosphate isomerase: LI99_27390.
  L-Serine => Ammonia + Pyruvate. L-Serine <=> Pyruvate + Ammonia (R00220, EC 4.3.1.17, 4.3.1.19). Catalysed by L-serine dehydratase: LI99_17120; threonine dehydratase: LI99_15830, LI99_17585.
  Formate => CO2. Formate + NAD+ <=> H+ + CO2 + NADH (R00519, EC 1.17.1.9). Catalysed by formate dehydrogenase major subunit: LI99_00810, LI99_09215, LI99_09220; formate dehydrogenase iron-sulfur subunit: LI99_00805, LI99_09210; formate dehydrogenase subunit delta: LI99_00815; formate dehydrogenase subunit gamma: LI99_00800.
  D-Gluconic acid => 6-Phospho-D-gluconate. ATP + D-Gluconic acid <=> ADP + 6-Phospho-D-gluconate (R01737, EC 2.7.1.12). Catalysed by gluconokinase: LI99_02245.
  Formaldehyde => Formate. 2 Formaldehyde + H2O <=> Formate + Methanol (R00614, EC 1.2.98.1). Catalysed by formaldehyde dismutase / methanol dehydrogenase: LI99_30870.
  Formaldehyde => Formate. S-(Hydroxymethyl)glutathione + NAD+ <=> S-Formylglutathione + NADH + H+ (R06983, EC 1.1.1.284). Catalysed by S-(hydroxymethyl)glutathione dehydrogenase / alcohol dehydrogenase: LI99_01090, LI99_29015.
  Formamide => Formate + Ammonia. Formamide + H2O <=> Formate + Ammonia (R00524, EC 3.5.1.49). Catalysed by formamidase: LI99_02395, amiF (LI99_16940), LI99_21635, LI99_26380.
  D-Glucono-1,5-lactone => D-Gluconic acid. D-Glucono-1,5-lactone + H2O <=> D-Gluconic acid (R01519, EC 3.1.1.17). Catalysed by gluconolactonase: LI99_06345.

Modules complete in this genome:
  Serine biosynthesis, glycerate-3P => serine (M00020)
  Cysteine biosynthesis, serine => cysteine (M00021)
  Citrate cycle, first carbon oxidation, oxaloacetate => 2-oxoglutarate (M00010)
  Citrate cycle, second carbon oxidation, 2-oxoglutarate => oxaloacetate (M00011)
  Glycolysis, core module involving three-carbon compounds (M00002)
  Pentose phosphate pathway (Pentose phosphate cycle) (M00004)
  PRPP biosynthesis, ribose-5P => PRPP (M00005)
  Pentose phosphate pathway, oxidative phase, glucose-6P => ribulose-5P (M00006)
  Glycolysis (Embden-Meyerhof pathway), glucose => pyruvate (M00001)
  Pentose phosphate pathway, non-oxidative phase, fructose-6P => ribose-5P (M00007)
  Entner-Doudoroff pathway, glucose-6P => glyceraldehyde-3P + pyruvate (M00008)
  Citrate cycle (TCA cycle, Krebs cycle) (M00009)
  Propanoyl-CoA metabolism, propanoyl-CoA => succinyl-CoA (M00741)
  Glycine cleavage system (M00621)
  Phosphate acetyltransferase-acetate kinase pathway, acetyl-CoA => acetate (M00579)
  Pyruvate oxidation, pyruvate => acetyl-CoA (M00307)
  Methylcitrate cycle (M00982)
